Butanoate metabolism in Agrobacterium tumefaciens CCNWGS0286
Subsystem of AGORA2 Agrobacterium tumefaciens CCNWGS0286, a genome-scale metabolic model of Agrobacterium tumefaciens CCNWGS0286, version 2.01. It holds 11 reactions and 11 genes.

1. Acetyl-CoA:acetoacetyl-CoA transferase, reversible (ACACCTr), EC 2.8.3.8
   Acetoacetyl-CoA + Acetate <-> Acetoacetate + Acetyl-CoA  (cytosol)
   Genes: ATCR1_RS07975 and ATCR1_RS07975

2. (R)-3-Hydroxybutanoate:NAD+ oxidoreductase (BDH), EC 1.1.1.30
   (R)-3-hydroxybutyrate + NAD+ <-> Acetoacetate + H+ + NADH  (cytosol)
   Genes: ATCR1_RS19880 or ATCR1_RS22735 or ATCR1_RS24095

3. Acetyl-CoA:butyrate-CoA transferase, reversible (BUTCTr), EC 2.8.3.8
   Acetate + Butanoyl-CoA <-> Acetyl-CoA + Butyrate  (cytosol)
   Genes: ATCR1_RS07975 and ATCR1_RS07975

4. R R butanediol dehydrogenase (BTDD_RR), EC 1.1.1.4
   R R 2 3 Butanediol + NAD+ <-> (R)-Acetoin + H+ + NADH  (cytosol)
   Genes: ATCR1_RS12200

5. malate decarboxylating oxidoreductase (decarboxylating) (MALDDH), EC 1.1.1.83
   D-Malate + NAD+ -> CO2 + NADH + Pyruvate  (cytosol)
   Genes: ATCR1_RS15065 and ATCR1_RS15065

6. acetoacetyl-CoA reductase reversible (PHPB2i)
   Acetoacetyl-CoA + H+ + NADPH -> (S)-3-hydroxybutanoyl-CoA(4-) + NADP+  (cytosol)
   Genes: ATCR1_RS23125

7. (S)-3-Hydroxybutanoyl-coa[c] 3-epimerase (3HBCOAE), EC 5.1.2.3
   (S)-3-hydroxybutanoyl-CoA(4-) <-> (R)-3-hydroxybutanoyl-CoA(4-)  (cytosol)
   Genes: ATCR1_RS04175

8. (S,S)-Butane-2,3-diol:NAD+ oxidoreductase (SBTDOX), EC 1.1.1.76
   (S,S)-2,3-Butanediol + NAD+ <-> (S)-Acetoin + H+ + NADH  (cytosol)
   Genes: ATCR1_RS12200

9. succinate-semialdehyde dehydrogenase (NADP), reversible (SSALyr), EC 1.2.1.16
   H2O + NADP+ + Succinic semialdehyde <-> 2 H+ + NADPH + Succinate  (cytosol)

10. acyl-CoA dehydrogenase (butanoyl-CoA) (ACOAD1), EC 1.3.8.1
   crotonoyl-CoA(4-) + H+ + NADH <-> Butanoyl-CoA + NAD+  (cytosol)
   Genes: ATCR1_RS15440 or ATCR1_RS07730

11. acyl-CoA dehydrogenase (butanoyl-CoA) (ACOAD1fi)
   Butanoyl-CoA + FAD -> crotonoyl-CoA(4-) + FADH2  (cytosol)
   Genes: ATCR1_RS15455

Genes: ATCR1_RS04175, ATCR1_RS07975, ATCR1_RS15440, ATCR1_RS07730, ATCR1_RS15455, ATCR1_RS19880, ATCR1_RS22735, ATCR1_RS24095, ATCR1_RS12200, ATCR1_RS15065, ATCR1_RS23125